One subsystem of SGB_010 (petemeng/metagenomics-best-practices), a genome-scale metabolic model of an organism or community that the file does not name: 15 reactions and 3 genes.

- ATP + 2'-Deoxy-5-hydroxymethylcytidine-5'-diphosphate ⇌ ADP + 2'-Deoxy-5-hydroxymethylcytidine-5'-triphosphate in the cytosol. ATP:2'-deoxy-5-hydroxymethylcytidine-5'-diphosphate phosphotransferase (EC 2.7.4.6), encoded by SGB_010__k141_33110_53.
- ATP + UDP ⇌ ADP + UTP in the cytosol. ATP:UDP phosphotransferase (EC 2.7.4.6), encoded by SGB_010__k141_33110_53.
- H+ + ATP + UMP ⇌ ADP + UDP in the cytosol. ATP:UMP phosphotransferase (EC 2.7.4.22, 2.7.4.14), encoded by SGB_010__k141_33110_46 or SGB_010__k141_4887_64.
- ATP + GDP ⇌ ADP + GTP in the cytosol. ATP:GDP phosphotransferase (EC 2.7.4.6), encoded by SGB_010__k141_33110_53.
- ATP + NDP ⇌ ADP + NTP in the cytosol. ATP:nucleoside-diphosphate phosphotransferase (EC 2.7.4.6), encoded by SGB_010__k141_33110_53.
- H+ + ATP + CMP → ADP + CDP in the cytosol. ATP:CMP phosphotransferase (EC 2.7.4.22, 2.7.4.14), encoded by SGB_010__k141_33110_46 or SGB_010__k141_4887_64.
- ATP + CDP ⇌ ADP + CTP in the cytosol. ATP:CDP phosphotransferase (EC 2.7.4.6), encoded by SGB_010__k141_33110_53.
- ATP + IDP ⇌ ADP + ITP in the cytosol. ATP:IDP phosphotransferase (EC 2.7.4.6), encoded by SGB_010__k141_33110_53.
- ATP + dADP ⇌ ADP + dATP in the cytosol. ATP:dADP phosphotransferase (EC 2.7.4.6), encoded by SGB_010__k141_33110_53.
- H+ + ATP + dCMP ⇌ ADP + dCDP in the cytosol. ATP:dCMP phosphotransferase (EC 2.7.4.22, 2.7.4.14), encoded by SGB_010__k141_33110_46 or SGB_010__k141_4887_64.
- ATP + dCDP ⇌ ADP + dCTP in the cytosol. ATP:dCDP phosphotransferase (EC 2.7.4.6), encoded by SGB_010__k141_33110_53.
- ATP + dGDP ⇌ ADP + dGTP in the cytosol. ATP:dGDP phosphotransferase (EC 2.7.4.6), encoded by SGB_010__k141_33110_53.
- ATP + dTDP ⇌ ADP + TTP in the cytosol. ATP:dTDP phosphotransferase (EC 2.7.4.6), encoded by SGB_010__k141_33110_53.
- ATP + dUDP ⇌ ADP + dUTP in the cytosol. ATP:dUDP phosphotransferase (EC 2.7.4.6), encoded by SGB_010__k141_33110_53.
- ATP + dIDP ⇌ ADP + dITP in the cytosol. ATP:dIDP phosphotransferase (EC 2.7.4.6), encoded by SGB_010__k141_33110_53.

Genes: SGB_010__k141_33110_53, SGB_010__k141_33110_46, SGB_010__k141_4887_64

Subsystem: CMP phosphorylation